Lipoic acid metabolism in Bacteroidales bacterium H2 / [Prevotella] sp. CAG:251 (metagenomic species pangenome msp_0611)
Subsystem of Gut microbiome atlas model msp_0611, a genome-scale metabolic model of Bacteroidales bacterium H2 / [Prevotella] sp. CAG:251 (metagenomic species pangenome msp_0611). It holds 3 reactions.
The model file names no subsystems; reactions are grouped by the subsystem or pathway that their identifiers have in BiGG, VMH, KEGG or MetaCyc, so a group may be only a fragment of its pathway.

reaction | equation | compartment | EC | gene rule | PMID
rxn07584: ATP:lipoate adenylyltransferase | ATP + H+ + Lipoate <-> PPi + Lipoyl-AMP | cytosol | 2.7.7.63 | - | -
rxn07585 | Lipoyl-AMP + Apoprotein -> AMP + H+ + Protein N6-(lipoyl)lysine | cytosol | 2.7.7.63 | - | -
rxn14033: protein N6-(octanoyl)lysine:sulfur sulfurtransferase | 2 S-Adenosyl-L-methionine + 2 S + Protein N6-(octanoyl)lysine -> 2 L-Methionine + 2 5'-Deoxyadenosine + Protein N6-(lipoyl)lysine | cytosol | 2.8.1.8 | - | -